One subsystem of AGORA2 Cutibacterium acnes HL027PA1, a genome-scale metabolic model of Cutibacterium acnes HL027PA1, version 2.01: 10 reactions and 13 genes.

1. 2-Aminomuconate Reductase, EC 1.5.1.-
   2-aminomuconate(2-) + H2O + H+ + NADPH → 2-oxoadipate(2-) + NADP+ + Ammonium  (cytosol)
   Genes: WP_002525094.1
   KEGG R01938; MetaNetX MNXR95807

2. 5-(2-Formylethyl)-4,6-dihydroxypicolinate: NADP+ Oxidoreductase
   5-(beta-Formylethyl)-4,6-dihydroxypicolinate + H2O + NADP+ ⇌ 5-(beta-Carboxyethyl)-4,6-dihydroxypicolinate + 2 H+ + NADPH  (cytosol)
   Genes: HMPREF9609_RS02995 or WP_002517116.1

3. 5-(2-Formylethyl)-4,6-dihydroxypicolinate: NAD+ Oxidoreductase
   5-(beta-Formylethyl)-4,6-dihydroxypicolinate + H2O + NAD+ ⇌ 5-(beta-Carboxyethyl)-4,6-dihydroxypicolinate + 2 H+ + NADH  (cytosol)
   Genes: HMPREF9609_RS02995 or WP_002517116.1

4. Catalase, EC 1.11.1.6
   2 3-hydroxyanthranilate + 4 O2 → Cinnavalininate + 2 Hydrogen peroxide + 4 H+ + 2 superoxide  (cytosol)
   Genes: WP_002524601.1 or HMPREF9609_RS04025
   KEGG R02670

5. phosphoribosylanthranilate isomerase, EC 5.3.1.24
   N-(5-Phospho-D-ribosyl)anthranilate ⇌ 1-(2-Carboxyphenylamino)-1-deoxy-D-ribulose 5-phosphate  (cytosol)
   Genes: 765111.3.1248_7.peg
   MetaNetX MNXR4422

6. indole-3-glycerol-phosphate synthase, EC 4.1.1.48
   1-(2-Carboxyphenylamino)-1-deoxy-D-ribulose 5-phosphate + H+ → C-(3-Indolyl)-glycerol 3-phosphate + CO2 + H2O  (cytosol)
   Genes: 765111.3.1222_9.peg
   MetaNetX MNXR3091

7. tryptophan synthase (indoleglycerol phosphate), EC 4.2.1.20
   C-(3-Indolyl)-glycerol 3-phosphate + L-serine → Glyceraldehyde 3-phosphate + H2O + L-tryptophan  (cytosol)
   Genes: 765111.3.1223_11.peg or 765111.3.1224_10.peg
   MetaNetX MNXR7565

8. (1S,2R)-1-C-(indol-3-yl)glycerol 3-phosphate, EC 4.2.1.20
   C-(3-Indolyl)-glycerol 3-phosphate ⇌ Glyceraldehyde 3-phosphate + Indole  (cytosol)
   Genes: (HMPREF9609_RS05700 and HMPREF9609_RS05695) or HMPREF9609_RS03070
   MetaNetX MNXR9546

9. tryptophan synthase (indole), EC 4.2.1.122, 4.2.1.20
   Indole + L-serine → H2O + L-tryptophan  (cytosol)
   Genes: (HMPREF9609_RS05700 and HMPREF9609_RS05695) or HMPREF9609_RS03070

10. Tryptophanase (L-tryptophan) irreversible
   H2O + L-tryptophan → Indole + Ammonium + Pyruvate  (cytosol)
   Genes: HMPREF9609_RS06025

Subsystem: Tryptophan metabolism